RNA degradation - Paenibacillus mucilaginosus 3016
KEGG pathway pmq03018
Organism: Paenibacillus mucilaginosus 3016 (Prokaryotes > Bacteria > Bacilli > Paenibacillus)
Derived from the reference map by orthology, which does not show that the pathway is active here.
Class: Genetic Information Processing > Folding, sorting and degradation

[Genes]
- PM3016_1902: PfkA [K00850; EC 2.7.1.11]
- PM3016_1597: Polyphosphate kinase [K00937; EC 2.7.4.1]
- PM3016_5106: Pnp [K00962; EC 2.7.7.8]
- PM3016_201: Eno [K01689; EC 4.2.1.11]
- PM3016_539: GroL [K04077; EC 5.6.1.7]
- PM3016_6725: GroL2 [K04077; EC 5.6.1.7]
- PM3016_1914: DEAD/DEAH box helicase domain-containing protein [K05592; EC 5.6.2.7]
- PM3016_429: DEAD/DEAH box helicase domain-containing protein [K05592; EC 5.6.2.7]
- PM3016_7444: DEAD/DEAH box helicase domain-containing protein [K11927; EC 5.6.2.7]
- PM3016_205: Rnr [K12573; EC 3.1.13.1]
